R_gnavus (DriesClose/Validation-PaRMMoSaHN), a genome-scale metabolic model of an organism or community that the file does not name: subsystems with one or two reactions (part 3 of 4)

Salmonella enterica serotype O:3,10 O antigen biosynthesis
1. UDP galactose:undecaprenyl-phosphate galactose phosphotransferase (rxn01119_c0), EC 2.7.8.6
   UDP-galactose + Undecaprenylphosphate <=> UMP + alpha-D-Galactosyl-diphosphoundecaprenol  (cytosol)
   Genes: BPNJPA_10060 or BPNJPA_10100

Salmonella enterica serotype O:9,46 O antigen biosynthesis
1. UDP galactose:undecaprenyl-phosphate galactose phosphotransferase (rxn01119_c0), EC 2.7.8.6
   UDP-galactose + Undecaprenylphosphate <=> UMP + alpha-D-Galactosyl-diphosphoundecaprenol  (cytosol)
   Genes: BPNJPA_10060 or BPNJPA_10100

Salmonella enterica serotype O:2 O antigen biosynthesis
1. UDP galactose:undecaprenyl-phosphate galactose phosphotransferase (rxn01119_c0), EC 2.7.8.6
   UDP-galactose + Undecaprenylphosphate <=> UMP + alpha-D-Galactosyl-diphosphoundecaprenol  (cytosol)
   Genes: BPNJPA_10060 or BPNJPA_10100

Salmonella enterica serotype O:9,46,27 O antigen biosynthesis
1. UDP galactose:undecaprenyl-phosphate galactose phosphotransferase (rxn01119_c0), EC 2.7.8.6
   UDP-galactose + Undecaprenylphosphate <=> UMP + alpha-D-Galactosyl-diphosphoundecaprenol  (cytosol)
   Genes: BPNJPA_10060 or BPNJPA_10100

Porphyromonas gingivalis O-LPS antigen biosynthesis
1. UDP galactose:undecaprenyl-phosphate galactose phosphotransferase (rxn01119_c0), EC 2.7.8.6
   UDP-galactose + Undecaprenylphosphate <=> UMP + alpha-D-Galactosyl-diphosphoundecaprenol  (cytosol)
   Genes: BPNJPA_10060 or BPNJPA_10100

alginate degradation
1. ATP:2-dehydro-3-deoxy-D-gluconate 6-phosphotransferase (rxn01123_c0), EC 2.7.1.178, 2.7.1.45
   ATP + 2-keto-3-deoxygluconate => H+ + ADP + 2-Keto-3-deoxy-6-phosphogluconate  (cytosol)
   Genes: BPNJPA_12330 or BPNJPA_14300
2. ATP:2-dehydro-3-deoxy-D-gluconate 6-phosphotransferase (rxn15220_c0), EC 2.7.1.178, 2.7.1.45
   ATP + 2-keto-3-deoxygluconate => H+ + ADP + 2-Dehydro-3-deoxy-D-galactonate 6-phosphate  (cytosol)
   Genes: BPNJPA_12330 or BPNJPA_14300

2-deoxy-D-glucose 6-phosphate degradation
1. 2-Dehydro-3-deoxy-D-gluconate:NAD+ 5-oxidoreductase (rxn01124_c0), EC 1.1.1.125
   NAD + 2-keto-3-deoxygluconate <=> H+ + NADH + 2,5-Diketo-3-deoxy-D-gluconate  (cytosol)
   Genes: BPNJPA_01110 or BPNJPA_12635 or BPNJPA_13370
2. 2-deoxy-D-gluconate 3-dehydrogenase (rxn02842_c0), EC 1.1.1.125
   NAD + 2-Deoxy-D-gluconate <=> H+ + NADH + 3-Dehydro-2-deoxy-D-gluconate  (cytosol)
   Genes: BPNJPA_01110 or BPNJPA_12635 or BPNJPA_13370

methylamine degradation II
1. L-Glutamate:methylamine ligase (ADP-forming) (rxn01159_c0), EC 6.3.4.12
   ATP + L-Glutamate + Methanamine => Phosphate + H+ + ADP + N5-Methyl-L-glutamine  (cytosol)
   Genes: BPNJPA_12840

trehalose degradation VI (periplasmic)
1. D-glucose 1-epimerase (rxn01171_c0), EC 5.1.3.3
   D-Glucose <=> beta-D-Glucose  (cytosol)
   Genes: BPNJPA_14865
2. aldose-1-epimerase (rxn08582_c0), EC 5.1.3.3
   beta D-Galactose <=> Galactose  (cytosol)
   Genes: BPNJPA_14865

acrylate degradation
1. 3-hydroxypropanoate:NAD+ oxidoreductase (rxn01174_c0), EC 1.1.1.59
   NAD + Hydracrylic acid <=> H+ + NADH + 3-Oxopropanoate  (cytosol)
   Genes: BPNJPA_00800 or BPNJPA_12475

myo-inositol degradation I
1. 2-Deoxy-5-keto-D-gluconic acid 6-phosphate Dihydroxyacetone phosphate-lyase (rxn01176_c0), EC 4.1.2.29
   DKHP <=> Glycerone-phosphate + 3-Oxopropanoate  (cytosol)
   Genes: BPNJPA_01230 or BPNJPA_12325

D-arabitol degradation
1. ATP:D-xylulose 5-phosphotransferase (rxn01199_c0), EC 2.7.1.17
   ATP + D-Lyxulose => H+ + ADP + D-Xylulose5-phosphate  (cytosol)
   Genes: BPNJPA_03025 or BPNJPA_03965 or BPNJPA_12315 or BPNJPA_13040

xylitol degradation
1. Xylitol:NAD+ 2-oxidoreductase (D-xylulose-forming) (rxn01385_c0), EC 1.1.1.9
   NAD + Xylitol <=> H+ + NADH + D-Lyxulose  (cytosol)
   Genes: BPNJPA_12310
2. ATP:D-xylulose 5-phosphotransferase (rxn01199_c0), EC 2.7.1.17
   ATP + D-Lyxulose => H+ + ADP + D-Xylulose5-phosphate  (cytosol)
   Genes: BPNJPA_03025 or BPNJPA_03965 or BPNJPA_12315 or BPNJPA_13040

D-xylose degradation I
1. ATP:D-xylulose 5-phosphotransferase (rxn01199_c0), EC 2.7.1.17
   ATP + D-Lyxulose => H+ + ADP + D-Xylulose5-phosphate  (cytosol)
   Genes: BPNJPA_03025 or BPNJPA_03965 or BPNJPA_12315 or BPNJPA_13040

succinate fermentation to butanoate
1. 4-Hydroxybutanoate:NAD+ oxidoreductase (rxn01201_c0), EC 1.1.1.61
   NAD + 4-Hydroxybutanoate <=> H+ + NADH + 4-Oxobutanoate  (cytosol)
   Genes: BPNJPA_07535 or BPNJPA_09015
2. succinate-semialdehyde:NADP+ oxidoreductase (CoA-acylating) (rxn16140_c0), EC 1.2.1.76
   H+ + NADPH + Succinyl-CoA <=> NADP + CoA + 4-Oxobutanoate  (cytosol)
   Genes: BPNJPA_00800

L-histidine degradation III
1. 5-Formiminotetrahydrofolate ammonia-lyase (cyclizing) (rxn01654_c0), EC 4.3.1.4
   2 H+ + 5-Formiminotetrahydrofolate => NH3 + 5-10-Methenyltetrahydrofolate  (cytosol)
2. 5,10-Methenyltetrahydrofolate 5-hydrolase(decyclizing) (rxn01211_c0), EC 3.5.4.9
   H2O + 5-10-Methenyltetrahydrofolate <=> H+ + 10-Formyltetrahydrofolate  (cytosol)
   Genes: BPNJPA_09025

tetrahydrofolate salvage from 5,10-methenyltetrahydrofolate
1. 5,10-Methenyltetrahydrofolate 5-hydrolase(decyclizing) (rxn01211_c0), EC 3.5.4.9
   H2O + 5-10-Methenyltetrahydrofolate <=> H+ + 10-Formyltetrahydrofolate  (cytosol)
   Genes: BPNJPA_09025
2. 10-Formyltetrahydrofolate:5'-phosphoribosylglycinamide formyltransferase (rxn03004_c0), EC 2.1.2.2
   10-Formyltetrahydrofolate + GAR <=> H+ + Tetrahydrofolate + N-Formyl-GAR  (cytosol)
   Genes: BPNJPA_00435

geranyl diphosphate biosynthesis
1. Dimethylallyl-diphosphate:isopentenyl-diphosphate (rxn01213_c0), EC 2.5.1.1
   Isopentenyldiphosphate + DMAPP <=> PPi + H+ + Geranyldiphosphate  (cytosol)
   Genes: BPNJPA_06710

trans, trans-farnesyl diphosphate biosynthesis
1. Dimethylallyl-diphosphate:isopentenyl-diphosphate (rxn01213_c0), EC 2.5.1.1
   Isopentenyldiphosphate + DMAPP <=> PPi + H+ + Geranyldiphosphate  (cytosol)
   Genes: BPNJPA_06710
2. Geranyl-diphosphate:isopentenyl-diphosphate geranyltrans-transferase (rxn01466_c0), EC 2.5.1.10
   Isopentenyldiphosphate + Geranyldiphosphate => PPi + H+ + Farnesyldiphosphate  (cytosol)
   Genes: BPNJPA_06710

(3S)-linalool biosynthesis
1. Dimethylallyl-diphosphate:isopentenyl-diphosphate (rxn01213_c0), EC 2.5.1.1
   Isopentenyldiphosphate + DMAPP <=> PPi + H+ + Geranyldiphosphate  (cytosol)
   Genes: BPNJPA_06710

linalool biosynthesis I
1. Dimethylallyl-diphosphate:isopentenyl-diphosphate (rxn01213_c0), EC 2.5.1.1
   Isopentenyldiphosphate + DMAPP <=> PPi + H+ + Geranyldiphosphate  (cytosol)
   Genes: BPNJPA_06710

ipsdienol biosynthesis
1. Dimethylallyl-diphosphate:isopentenyl-diphosphate (rxn01213_c0), EC 2.5.1.1
   Isopentenyldiphosphate + DMAPP <=> PPi + H+ + Geranyldiphosphate  (cytosol)
   Genes: BPNJPA_06710

viridicatumtoxin biosynthesis
1. Dimethylallyl-diphosphate:isopentenyl-diphosphate (rxn01213_c0), EC 2.5.1.1
   Isopentenyldiphosphate + DMAPP <=> PPi + H+ + Geranyldiphosphate  (cytosol)
   Genes: BPNJPA_06710

(3R)-linalool biosynthesis
1. Dimethylallyl-diphosphate:isopentenyl-diphosphate (rxn01213_c0), EC 2.5.1.1
   Isopentenyldiphosphate + DMAPP <=> PPi + H+ + Geranyldiphosphate  (cytosol)
   Genes: BPNJPA_06710

drosopterin and aurodrosopterin biosynthesis
1. Guanine aminohydrolase (rxn01225_c0), EC 3.5.4.3
   H2O + H+ + Guanine => NH3 + XAN  (cytosol)
   Genes: BPNJPA_10805

taurine biosynthesis I
1. 3-Sulfo-L-alanine carboxy-lyase (taurine-forming) (rxn01231_c0), EC 4.1.1.29
   H+ + L-Cysteate => CO2 + Taurine  (cytosol)
   Genes: BPNJPA_13175

taurine degradation III
1. Taurine:2-oxoglutarate aminotransferase (rxn01233_c0), EC 2.6.1.55
   2-Oxoglutarate + Taurine => L-Glutamate + Sulfoacetaldehyde  (cytosol)
   Genes: BPNJPA_09905

bacilysin biosynthesis
1. Chorismate pyruvatemutase (rxn01256_c0), EC 5.4.99.5
   Chorismate => Prephenate  (cytosol)
   Genes: BPNJPA_08455

4-aminobenzoate biosynthesis
1. chorismate:L-glutamine aminotransferase (rxn01257_c0), EC 2.6.1.85, 6.3.5.8
   L-Glutamine + Chorismate <=> L-Glutamate + ADC  (cytosol)
   Genes: BPNJPA_02425 and BPNJPA_02430
2. 4-amino-4-deoxychorismate pyruvate-lyase (rxn03841_c0), EC 4.1.3.38
   ADC => H+ + Pyruvate + ABEE  (cytosol)
   Genes: BPNJPA_02430

chloramphenicol biosynthesis
1. chorismate:L-glutamine aminotransferase (rxn01257_c0), EC 2.6.1.85, 6.3.5.8
   L-Glutamine + Chorismate <=> L-Glutamate + ADC  (cytosol)
   Genes: BPNJPA_02425 and BPNJPA_02430

nicotinate degradation III
1. nicotinate:NADP+ 6-oxidoreductase (hydroxylating) (rxn01261_c0), EC 1.17.1.5, 1.5.1.13
   H+ + NADPH + 6-Hydroxynicotinate => H2O + NADP + Niacin  (cytosol)
   Genes: BPNJPA_10800
2. (2R,3S)-2,3-dimethylmalate hydro-lyase (dimethylmaleate-forming) (rxn02202_c0), EC 4.2.1.85
   2,3-Dimethylmalate <=> H2O + Dimethylmaleic acid  (cytosol)
   Genes: BPNJPA_05040 and BPNJPA_05045

3-dimethylallyl-4-hydroxybenzoate biosynthesis
1. Prephenate:NAD+ oxidoreductase(decarboxylating) (rxn01268_c0), EC 1.3.1.12
   NAD + Prephenate => CO2 + NADH + p-hydroxyphenylpyruvate  (cytosol)
   Genes: BPNJPA_05325

D-gluconate degradation
1. ATP:D-Gluconate 6-phosphotransferase (rxn01275_c0), EC 2.7.1.12
   ATP + GLCN => H+ + ADP + 6-Phospho-D-gluconate  (cytosol)
   Genes: BPNJPA_03025 or BPNJPA_03965 or BPNJPA_12315 or BPNJPA_12440 or BPNJPA_13040

caffeine degradation III (bacteria, via demethylation)
1. hypoxanthine:NAD+ oxidoreductase (rxn01297_c0), EC 1.17.1.4, 1.1.1.204
   H2O + NAD + HYXN <=> H+ + NADH + XAN  (cytosol)
   Genes: BPNJPA_10795 and (BPNJPA_10800 or BPNJPA_11480 or BPNJPA_11975)
2. xanthine:NAD+ oxidoreductase (rxn01522_c0), EC 1.17.1.4, 1.1.1.204
   H2O + NAD + XAN <=> H+ + NADH + Urate  (cytosol)
   Genes: BPNJPA_10795 and (BPNJPA_10800 or BPNJPA_11480 or BPNJPA_11975)

theophylline degradation
1. hypoxanthine:NAD+ oxidoreductase (rxn01297_c0), EC 1.17.1.4, 1.1.1.204
   H2O + NAD + HYXN <=> H+ + NADH + XAN  (cytosol)
   Genes: BPNJPA_10795 and (BPNJPA_10800 or BPNJPA_11480 or BPNJPA_11975)
2. xanthine:NAD+ oxidoreductase (rxn01522_c0), EC 1.17.1.4, 1.1.1.204
   H2O + NAD + XAN <=> H+ + NADH + Urate  (cytosol)
   Genes: BPNJPA_10795 and (BPNJPA_10800 or BPNJPA_11480 or BPNJPA_11975)

beta-(1,4)-mannan degradation
1. D-Mannose 6-phosphate 1,6-phosphomutase (rxn01329_c0), EC 5.4.2.8, 2.7.5.7
   D-mannose-6-phosphate <=> D-Mannose1-phosphate  (cytosol)
   Genes: BPNJPA_02975

beta-1,4-D-mannosyl-N-acetyl-D-glucosamine degradation
1. D-Mannose 6-phosphate 1,6-phosphomutase (rxn01329_c0), EC 5.4.2.8, 2.7.5.7
   D-mannose-6-phosphate <=> D-Mannose1-phosphate  (cytosol)
   Genes: BPNJPA_02975

3-dehydroquinate biosynthesis I
1. Phosphoenolpyruvate:D-erythrose-4-phosphate C-(1-carboxyvinyl)transferase (phosphate hydrolysing, 2-carboxy-2-oxoethyl-forming) (rxn01332_c0), EC 2.5.1.54, 4.1.2.15
   H2O + Phosphoenolpyruvate + D-Erythrose4-phosphate => Phosphate + DAHP  (cytosol)
   Genes: BPNJPA_08495
2. 2-Dehydro-3-deoxy-D-arabino-heptonate 7-phosphate phosphate-lyase (cyclyzing) (rxn02212_c0), EC 4.2.3.4, 4.6.1.3
   DAHP => Phosphate + 5-Dehydroquinate  (cytosol)
   Genes: BPNJPA_10665

androgen biosynthesis
1. Testosterone:NADP+ 17-oxidoreductase (rxn01338_c0), EC 1.1.1.64
   NADP + Testosterone <=> H+ + NADPH + Androstenedione  (cytosol)
   Genes: BPNJPA_00280 or BPNJPA_09320

11-oxyandrogens biosynthesis
1. Testosterone:NADP+ 17-oxidoreductase (rxn01338_c0), EC 1.1.1.64
   NADP + Testosterone <=> H+ + NADPH + Androstenedione  (cytosol)
   Genes: BPNJPA_00280 or BPNJPA_09320

propanoyl CoA degradation I
1. Propanoyl-CoA:carbon-dioxide ligase (ADP-forming) (rxn01355_c0), EC 6.4.1.3
   ATP + H2CO3 + Propionyl-CoA => Phosphate + H+ + ADP + D-methylmalonyl-CoA  (cytosol)
   Genes: BPNJPA_07110
2. butanoyl-CoA:carbon-dioxide ligase (ADP-forming) (rxn14157_c0), EC 6.4.1.3
   4 H+ + ATP + H2CO3 + Butyryl-CoA => Phosphate + ADP + Ethylmalonyl-CoA  (cytosol)
   Genes: BPNJPA_07110

shikimate degradation II
1. L-quinate:NAD+ 3-oxidoreductase (rxn01363_c0), EC 1.1.1.282
   NAD + Quinate <=> H+ + NADH + 5-Dehydroquinate  (cytosol)
   Genes: BPNJPA_00480 or BPNJPA_10670

D-glucuronate degradation I
1. Xylitol:NADP+ 4-oxidoreductase (L-xylulose-forming) (rxn01392_c0), EC 1.1.1.10
   NADP + Xylitol <=> H+ + NADPH + L-Lyxulose  (cytosol)
   Genes: BPNJPA_12635

oxalate degradation II
1. oxalyl-CoA carboxy-lyase (formyl-CoA-forming) (rxn01395_c0), EC 4.1.1.8
   H+ + Oxalyl-CoA => CO2 + Formyl-CoA  (cytosol)
   Genes: BPNJPA_09125

oxalate degradation III
1. oxalyl-CoA carboxy-lyase (formyl-CoA-forming) (rxn01395_c0), EC 4.1.1.8
   H+ + Oxalyl-CoA => CO2 + Formyl-CoA  (cytosol)
   Genes: BPNJPA_09125

oxalate degradation VI
1. oxalyl-CoA carboxy-lyase (formyl-CoA-forming) (rxn01395_c0), EC 4.1.1.8
   H+ + Oxalyl-CoA => CO2 + Formyl-CoA  (cytosol)
   Genes: BPNJPA_09125

L-lysine degradation XI (mammalian)
1. L-2-Aminoadipate:2-oxoglutarate aminotransferase (rxn01423_c0), EC 2.6.1.39
   2-Oxoglutarate + L-2-Aminoadipate <=> L-Glutamate + 2-Oxoadipate  (cytosol)
   Genes: BPNJPA_14310
2. N6-(L-1,3-Dicarboxypropyl)-L-lysine:NAD+ oxidoreductase (rxn01662_c0), EC 1.5.1.9
   H2O + NAD + Saccharopine <=> H+ + L-Glutamate + NADH + 2-Aminoadipate 6-semialdehyde  (cytosol)
   Genes: BPNJPA_14575

L-lysine degradation II (L-pipecolate pathway)
1. L-2-Aminoadipate:2-oxoglutarate aminotransferase (rxn01423_c0), EC 2.6.1.39
   2-Oxoglutarate + L-2-Aminoadipate <=> L-Glutamate + 2-Oxoadipate  (cytosol)
   Genes: BPNJPA_14310

chlorogenic acid biosynthesis I
1. S-Adenosyl-L-methionine:caffeoyl-CoA 3-O-methyltransferase (rxn01426_c0), EC 2.1.1.104
   S-Adenosyl-L-methionine + Caffeoyl-CoA <=> H+ + S-Adenosyl-homocysteine + Feruloyl-CoA  (cytosol)
   Genes: BPNJPA_11815
2. S-adenosyl-L-methionine:caffeoyl-CoA 3-O-methyltransferase (rxn04432_c0), EC 2.1.1.104
   S-Adenosyl-L-methionine + 5-Hydroxyferuloyl-CoA <=> 2 H+ + S-Adenosyl-homocysteine + Sinapoyl-CoA  (cytosol)
   Genes: BPNJPA_11815

curcuminoid biosynthesis
1. S-Adenosyl-L-methionine:caffeoyl-CoA 3-O-methyltransferase (rxn01426_c0), EC 2.1.1.104
   S-Adenosyl-L-methionine + Caffeoyl-CoA <=> H+ + S-Adenosyl-homocysteine + Feruloyl-CoA  (cytosol)
   Genes: BPNJPA_11815
2. S-adenosyl-L-methionine:caffeoyl-CoA 3-O-methyltransferase (rxn04432_c0), EC 2.1.1.104
   S-Adenosyl-L-methionine + 5-Hydroxyferuloyl-CoA <=> 2 H+ + S-Adenosyl-homocysteine + Sinapoyl-CoA  (cytosol)
   Genes: BPNJPA_11815

scopoletin biosynthesis
1. S-Adenosyl-L-methionine:caffeoyl-CoA 3-O-methyltransferase (rxn01426_c0), EC 2.1.1.104
   S-Adenosyl-L-methionine + Caffeoyl-CoA <=> H+ + S-Adenosyl-homocysteine + Feruloyl-CoA  (cytosol)
   Genes: BPNJPA_11815
2. S-adenosyl-L-methionine:caffeoyl-CoA 3-O-methyltransferase (rxn04432_c0), EC 2.1.1.104
   S-Adenosyl-L-methionine + 5-Hydroxyferuloyl-CoA <=> 2 H+ + S-Adenosyl-homocysteine + Sinapoyl-CoA  (cytosol)
   Genes: BPNJPA_11815

coumarins biosynthesis (engineered)
1. S-Adenosyl-L-methionine:caffeoyl-CoA 3-O-methyltransferase (rxn01426_c0), EC 2.1.1.104
   S-Adenosyl-L-methionine + Caffeoyl-CoA <=> H+ + S-Adenosyl-homocysteine + Feruloyl-CoA  (cytosol)
   Genes: BPNJPA_11815
2. S-adenosyl-L-methionine:caffeoyl-CoA 3-O-methyltransferase (rxn04432_c0), EC 2.1.1.104
   S-Adenosyl-L-methionine + 5-Hydroxyferuloyl-CoA <=> 2 H+ + S-Adenosyl-homocysteine + Sinapoyl-CoA  (cytosol)
   Genes: BPNJPA_11815

phenylpropanoids methylation (ice plant)
1. S-Adenosyl-L-methionine:caffeoyl-CoA 3-O-methyltransferase (rxn01426_c0), EC 2.1.1.104
   S-Adenosyl-L-methionine + Caffeoyl-CoA <=> H+ + S-Adenosyl-homocysteine + Feruloyl-CoA  (cytosol)
   Genes: BPNJPA_11815
2. S-adenosyl-L-methionine:caffeoyl-CoA 3-O-methyltransferase (rxn04432_c0), EC 2.1.1.104
   S-Adenosyl-L-methionine + 5-Hydroxyferuloyl-CoA <=> 2 H+ + S-Adenosyl-homocysteine + Sinapoyl-CoA  (cytosol)
   Genes: BPNJPA_11815

avenanthramide biosynthesis
1. S-Adenosyl-L-methionine:caffeoyl-CoA 3-O-methyltransferase (rxn01426_c0), EC 2.1.1.104
   S-Adenosyl-L-methionine + Caffeoyl-CoA <=> H+ + S-Adenosyl-homocysteine + Feruloyl-CoA  (cytosol)
   Genes: BPNJPA_11815
2. S-adenosyl-L-methionine:caffeoyl-CoA 3-O-methyltransferase (rxn04432_c0), EC 2.1.1.104
   S-Adenosyl-L-methionine + 5-Hydroxyferuloyl-CoA <=> 2 H+ + S-Adenosyl-homocysteine + Sinapoyl-CoA  (cytosol)
   Genes: BPNJPA_11815

GDP-L-fucose biosynthesis II (from L-fucose)
1. ATP:6-deoxy-L-galactose 1-phosphotransferase (rxn02262_c0), EC 2.7.1.52
   ATP + L-Fucose => H+ + ADP + L-Fucose 1-phosphate  (cytosol)
   Genes: BPNJPA_10055
2. GTP:beta-L-fucose-1-phosphate guanylyltransferase (rxn01431_c0), EC 2.7.7.30
   GTP + L-Fucose 1-phosphate <=> PPi + GDP-L-fucose  (cytosol)
   Genes: BPNJPA_10055

L-arginine degradation VIII (arginine oxidase pathway)
1. 4-Guanidinobutanoate amidinohydrolase (rxn01462_c0), EC 3.5.3.7
   H2O + 4-Guanidinobutanoate => Urea + GABA  (cytosol)
   Genes: BPNJPA_14580
2. 2-oxo-5-Guanidinopentanoate carboxy-lyase (rxn02274_c0), EC 4.1.1.75
   H+ + 2-Oxo-5-guanidinopentanoate => CO2 + 4-Guanidinobutanal  (cytosol)
   Genes: BPNJPA_04755 or BPNJPA_09125

L-arginine degradation XI
1. 4-Guanidinobutanoate amidinohydrolase (rxn01462_c0), EC 3.5.3.7
   H2O + 4-Guanidinobutanoate => Urea + GABA  (cytosol)
   Genes: BPNJPA_14580

L-arginine degradation XII
1. 4-Guanidinobutanoate amidinohydrolase (rxn01462_c0), EC 3.5.3.7
   H2O + 4-Guanidinobutanoate => Urea + GABA  (cytosol)
   Genes: BPNJPA_14580
2. 2-oxo-5-Guanidinopentanoate carboxy-lyase (rxn02274_c0), EC 4.1.1.75
   H+ + 2-Oxo-5-guanidinopentanoate => CO2 + 4-Guanidinobutanal  (cytosol)
   Genes: BPNJPA_04755 or BPNJPA_09125

methyl phomopsenoate biosynthesis
1. Geranyl-diphosphate:isopentenyl-diphosphate geranyltrans-transferase (rxn01466_c0), EC 2.5.1.10
   Isopentenyldiphosphate + Geranyldiphosphate => PPi + H+ + Farnesyldiphosphate  (cytosol)
   Genes: BPNJPA_06710
2. trans,trans-Farnesyl-diphosphate:isopentenyl-diphosphate farnesyltranstransferase (rxn01486_c0), EC 2.5.1.29
   Isopentenyldiphosphate + Farnesyldiphosphate => PPi + H+ + Geranylgeranyl diphosphate  (cytosol)
   Genes: BPNJPA_06710

geranylgeranyl diphosphate biosynthesis
1. trans,trans-Farnesyl-diphosphate:isopentenyl-diphosphate farnesyltranstransferase (rxn01486_c0), EC 2.5.1.29
   Isopentenyldiphosphate + Farnesyldiphosphate => PPi + H+ + Geranylgeranyl diphosphate  (cytosol)
   Genes: BPNJPA_06710

fusicoccin A biosynthesis
1. trans,trans-Farnesyl-diphosphate:isopentenyl-diphosphate farnesyltranstransferase (rxn01486_c0), EC 2.5.1.29
   Isopentenyldiphosphate + Farnesyldiphosphate => PPi + H+ + Geranylgeranyl diphosphate  (cytosol)
   Genes: BPNJPA_06710

plaunotol biosynthesis
1. trans,trans-Farnesyl-diphosphate:isopentenyl-diphosphate farnesyltranstransferase (rxn01486_c0), EC 2.5.1.29
   Isopentenyldiphosphate + Farnesyldiphosphate => PPi + H+ + Geranylgeranyl diphosphate  (cytosol)
   Genes: BPNJPA_06710

paspaline biosynthesis
1. trans,trans-Farnesyl-diphosphate:isopentenyl-diphosphate farnesyltranstransferase (rxn01486_c0), EC 2.5.1.29
   Isopentenyldiphosphate + Farnesyldiphosphate => PPi + H+ + Geranylgeranyl diphosphate  (cytosol)
   Genes: BPNJPA_06710

brassicicene C biosynthesis
1. trans,trans-Farnesyl-diphosphate:isopentenyl-diphosphate farnesyltranstransferase (rxn01486_c0), EC 2.5.1.29
   Isopentenyldiphosphate + Farnesyldiphosphate => PPi + H+ + Geranylgeranyl diphosphate  (cytosol)
   Genes: BPNJPA_06710

ophiobolin F biosynthesis
1. trans,trans-Farnesyl-diphosphate:isopentenyl-diphosphate farnesyltranstransferase (rxn01486_c0), EC 2.5.1.29
   Isopentenyldiphosphate + Farnesyldiphosphate => PPi + H+ + Geranylgeranyl diphosphate  (cytosol)
   Genes: BPNJPA_06710

fructose degradation
1. ATP:D-fructose-1-phosphate 6-phosphotransferase (rxn01492_c0), EC 2.7.1.56
   ATP + D-fructose-1-phosphate => H+ + ADP + D-fructose-1,6-bisphosphate  (cytosol)
   Genes: BPNJPA_05900 or BPNJPA_12305
2. ATP:D-tagatose-6-phosphate 1-phosphotransferase (rxn02314_c0), EC 2.7.1.11
   ATP + D-Tagatose 6-phosphate => H+ + ADP + D-Tagatose 1,6-biphosphate  (cytosol)
   Genes: BPNJPA_02180 or BPNJPA_02910 or BPNJPA_05900 or BPNJPA_12305

beta-alanine biosynthesis I
1. Tryptamine:oxygen oxidoreductase(deaminating)(flavin-containing) (rxn01564_c0), EC 1.4.3.4, 1.4.3.9
   H2O + O2 + Tryptamine => H2O2 + NH3 + Indoleacetaldehyde  (cytosol)
   Genes: BPNJPA_01110

N-methyl-Δ1-pyrrolinium cation biosynthesis
1. Tryptamine:oxygen oxidoreductase(deaminating)(flavin-containing) (rxn01564_c0), EC 1.4.3.4, 1.4.3.9
   H2O + O2 + Tryptamine => H2O2 + NH3 + Indoleacetaldehyde  (cytosol)
   Genes: BPNJPA_01110

cyclohexanol degradation
1. cyclohexanol:NAD+ oxidoreductase (rxn01597_c0), EC 1.1.1.245
   H+ + NADH + Cyclohexanone <=> NAD + Hexalin  (cytosol)
   Genes: BPNJPA_13370

methylglyoxal degradation II
1. (S)-Lactaldehyde:NADP+ oxidoreductase (rxn01618_c0), EC 1.1.1.283
   H+ + NADPH + 2-Oxopropanal => NADP + L-Lactaldehyde  (cytosol)
   Genes: BPNJPA_00280 or BPNJPA_09320

L-lysine degradation III
1. 5-Aminopentanoate:2-oxoglutarate aminotransferase (rxn01631_c0), EC 2.6.1.48
   2-Oxoglutarate + 5-Aminopentanoate <=> L-Glutamate + 5-Oxopentanoate  (cytosol)
   Genes: BPNJPA_09905
2. glutarate-semialdehyde:NAD+ oxidoreductase (rxn01729_c0), EC 1.2.1.20
   H2O + NAD + 5-Oxopentanoate <=> 2 H+ + NADH + Glutarate  (cytosol)
   Genes: BPNJPA_14555

L-lysine degradation IV
1. 5-Aminopentanoate:2-oxoglutarate aminotransferase (rxn01631_c0), EC 2.6.1.48
   2-Oxoglutarate + 5-Aminopentanoate <=> L-Glutamate + 5-Oxopentanoate  (cytosol)
   Genes: BPNJPA_09905
2. glutarate-semialdehyde:NAD+ oxidoreductase (rxn01729_c0), EC 1.2.1.20
   H2O + NAD + 5-Oxopentanoate <=> 2 H+ + NADH + Glutarate  (cytosol)
   Genes: BPNJPA_14555

dTDP-D-forosamine biosynthesis
1. dTTP:alpha-D-glucose-1-phosphate thymidylyltransferase (rxn01675_c0), EC 2.7.7.24
   Glucose-1-phosphate + TTP <=> PPi + dTDPglucose  (cytosol)
   Genes: BPNJPA_10145
2. dTDPglucose 4,6-hydro-lyase (rxn01997_c0), EC 4.2.1.46
   dTDPglucose => H2O + dTDP-4-oxo-6-deoxy-D-glucose  (cytosol)
   Genes: BPNJPA_10150

dTDP-D-desosamine biosynthesis
1. dTTP:alpha-D-glucose-1-phosphate thymidylyltransferase (rxn01675_c0), EC 2.7.7.24
   Glucose-1-phosphate + TTP <=> PPi + dTDPglucose  (cytosol)
   Genes: BPNJPA_10145
2. dTDPglucose 4,6-hydro-lyase (rxn01997_c0), EC 4.2.1.46
   dTDPglucose => H2O + dTDP-4-oxo-6-deoxy-D-glucose  (cytosol)
   Genes: BPNJPA_10150

dTDP-3-acetamido-alpha-D-fucose biosynthesis
1. dTTP:alpha-D-glucose-1-phosphate thymidylyltransferase (rxn01675_c0), EC 2.7.7.24
   Glucose-1-phosphate + TTP <=> PPi + dTDPglucose  (cytosol)
   Genes: BPNJPA_10145
2. dTDPglucose 4,6-hydro-lyase (rxn01997_c0), EC 4.2.1.46
   dTDPglucose => H2O + dTDP-4-oxo-6-deoxy-D-glucose  (cytosol)
   Genes: BPNJPA_10150

dTDP-D-olivose, dTDP-D-oliose and dTDP-D-mycarose biosynthesis
1. dTTP:alpha-D-glucose-1-phosphate thymidylyltransferase (rxn01675_c0), EC 2.7.7.24
   Glucose-1-phosphate + TTP <=> PPi + dTDPglucose  (cytosol)
   Genes: BPNJPA_10145
2. dTDPglucose 4,6-hydro-lyase (rxn01997_c0), EC 4.2.1.46
   dTDPglucose => H2O + dTDP-4-oxo-6-deoxy-D-glucose  (cytosol)
   Genes: BPNJPA_10150

dTDP-L-olivose biosynthesis
1. dTTP:alpha-D-glucose-1-phosphate thymidylyltransferase (rxn01675_c0), EC 2.7.7.24
   Glucose-1-phosphate + TTP <=> PPi + dTDPglucose  (cytosol)
   Genes: BPNJPA_10145
2. dTDPglucose 4,6-hydro-lyase (rxn01997_c0), EC 4.2.1.46
   dTDPglucose => H2O + dTDP-4-oxo-6-deoxy-D-glucose  (cytosol)
   Genes: BPNJPA_10150

dTDP-L-mycarose biosynthesis
1. dTTP:alpha-D-glucose-1-phosphate thymidylyltransferase (rxn01675_c0), EC 2.7.7.24
   Glucose-1-phosphate + TTP <=> PPi + dTDPglucose  (cytosol)
   Genes: BPNJPA_10145
2. dTDPglucose 4,6-hydro-lyase (rxn01997_c0), EC 4.2.1.46
   dTDPglucose => H2O + dTDP-4-oxo-6-deoxy-D-glucose  (cytosol)
   Genes: BPNJPA_10150

dTDP-L-megosamine biosynthesis
1. dTTP:alpha-D-glucose-1-phosphate thymidylyltransferase (rxn01675_c0), EC 2.7.7.24
   Glucose-1-phosphate + TTP <=> PPi + dTDPglucose  (cytosol)
   Genes: BPNJPA_10145
2. dTDPglucose 4,6-hydro-lyase (rxn01997_c0), EC 4.2.1.46
   dTDPglucose => H2O + dTDP-4-oxo-6-deoxy-D-glucose  (cytosol)
   Genes: BPNJPA_10150

dTDP-D-beta-fucofuranose biosynthesis
1. dTTP:alpha-D-glucose-1-phosphate thymidylyltransferase (rxn01675_c0), EC 2.7.7.24
   Glucose-1-phosphate + TTP <=> PPi + dTDPglucose  (cytosol)
   Genes: BPNJPA_10145
2. dTDPglucose 4,6-hydro-lyase (rxn01997_c0), EC 4.2.1.46
   dTDPglucose => H2O + dTDP-4-oxo-6-deoxy-D-glucose  (cytosol)
   Genes: BPNJPA_10150

dTDP-N-acetylthomosamine biosynthesis
1. dTTP:alpha-D-glucose-1-phosphate thymidylyltransferase (rxn01675_c0), EC 2.7.7.24
   Glucose-1-phosphate + TTP <=> PPi + dTDPglucose  (cytosol)
   Genes: BPNJPA_10145
2. dTDPglucose 4,6-hydro-lyase (rxn01997_c0), EC 4.2.1.46
   dTDPglucose => H2O + dTDP-4-oxo-6-deoxy-D-glucose  (cytosol)
   Genes: BPNJPA_10150

dTDP-N-acetylviosamine biosynthesis
1. dTTP:alpha-D-glucose-1-phosphate thymidylyltransferase (rxn01675_c0), EC 2.7.7.24
   Glucose-1-phosphate + TTP <=> PPi + dTDPglucose  (cytosol)
   Genes: BPNJPA_10145
2. dTDPglucose 4,6-hydro-lyase (rxn01997_c0), EC 4.2.1.46
   dTDPglucose => H2O + dTDP-4-oxo-6-deoxy-D-glucose  (cytosol)
   Genes: BPNJPA_10150

dTDP-3-acetamido-3,6-dideoxy-alpha-D-glucose biosynthesis
1. dTTP:alpha-D-glucose-1-phosphate thymidylyltransferase (rxn01675_c0), EC 2.7.7.24
   Glucose-1-phosphate + TTP <=> PPi + dTDPglucose  (cytosol)
   Genes: BPNJPA_10145
2. dTDPglucose 4,6-hydro-lyase (rxn01997_c0), EC 4.2.1.46
   dTDPglucose => H2O + dTDP-4-oxo-6-deoxy-D-glucose  (cytosol)
   Genes: BPNJPA_10150

dTDP-6-deoxy-alpha-D-allose biosynthesis
1. dTTP:alpha-D-glucose-1-phosphate thymidylyltransferase (rxn01675_c0), EC 2.7.7.24
   Glucose-1-phosphate + TTP <=> PPi + dTDPglucose  (cytosol)
   Genes: BPNJPA_10145
2. dTDPglucose 4,6-hydro-lyase (rxn01997_c0), EC 4.2.1.46
   dTDPglucose => H2O + dTDP-4-oxo-6-deoxy-D-glucose  (cytosol)
   Genes: BPNJPA_10150

dTDP-alpha-D-mycaminose biosynthesis
1. dTTP:alpha-D-glucose-1-phosphate thymidylyltransferase (rxn01675_c0), EC 2.7.7.24
   Glucose-1-phosphate + TTP <=> PPi + dTDPglucose  (cytosol)
   Genes: BPNJPA_10145
2. dTDPglucose 4,6-hydro-lyase (rxn01997_c0), EC 4.2.1.46
   dTDPglucose => H2O + dTDP-4-oxo-6-deoxy-D-glucose  (cytosol)
   Genes: BPNJPA_10150

dTDP-beta-L-4-epi-vancosamine biosynthesis
1. dTTP:alpha-D-glucose-1-phosphate thymidylyltransferase (rxn01675_c0), EC 2.7.7.24
   Glucose-1-phosphate + TTP <=> PPi + dTDPglucose  (cytosol)
   Genes: BPNJPA_10145
2. dTDPglucose 4,6-hydro-lyase (rxn01997_c0), EC 4.2.1.46
   dTDPglucose => H2O + dTDP-4-oxo-6-deoxy-D-glucose  (cytosol)
   Genes: BPNJPA_10150

dTDP-beta-L-digitoxose biosynthesis
1. dTTP:alpha-D-glucose-1-phosphate thymidylyltransferase (rxn01675_c0), EC 2.7.7.24
   Glucose-1-phosphate + TTP <=> PPi + dTDPglucose  (cytosol)
   Genes: BPNJPA_10145
2. dTDPglucose 4,6-hydro-lyase (rxn01997_c0), EC 4.2.1.46
   dTDPglucose => H2O + dTDP-4-oxo-6-deoxy-D-glucose  (cytosol)
   Genes: BPNJPA_10150

dTDP-D-ravidosamine and dTDP-4-acetyl-D-ravidosamine biosynthesis
1. dTTP:alpha-D-glucose-1-phosphate thymidylyltransferase (rxn01675_c0), EC 2.7.7.24
   Glucose-1-phosphate + TTP <=> PPi + dTDPglucose  (cytosol)
   Genes: BPNJPA_10145
2. dTDPglucose 4,6-hydro-lyase (rxn01997_c0), EC 4.2.1.46
   dTDPglucose => H2O + dTDP-4-oxo-6-deoxy-D-glucose  (cytosol)
   Genes: BPNJPA_10150

DIBOA-glucoside biosynthesis
1. (1S,2R)-1-C-(indol-3-yl)glycerol 3-phosphate D-glyceraldehyde-3-phosphate-lyase (rxn01682_c0), EC 4.2.1.20
   Indoleglycerol phosphate <=> indol + Glyceraldehyde3-phosphate  (cytosol)
   Genes: BPNJPA_02400 and BPNJPA_02405

(S,S)-butanediol degradation
1. (S,S)-Butane-2,3-diol:NAD+ oxidoreductase (rxn01686_c0), EC 1.1.1.76
   NAD + (S,S)-2,3-Butanediol <=> H+ + NADH + ACTN  (cytosol)
   Genes: BPNJPA_01110

(S,S)-butanediol biosynthesis
1. (S,S)-Butane-2,3-diol:NAD+ oxidoreductase (rxn01686_c0), EC 1.1.1.76
   NAD + (S,S)-2,3-Butanediol <=> H+ + NADH + ACTN  (cytosol)
   Genes: BPNJPA_01110

heme degradation I
1. Bilirubin:NAD+ oxidoreductase (rxn01722_c0), EC 1.3.1.24
   NAD + Bilirubin <=> H+ + NADH + Biliverdin  (cytosol)
   Genes: BPNJPA_06535 or BPNJPA_14245
2. Bilirubin:NADP+ oxidoreductase (rxn01723_c0), EC 1.3.1.24
   NADP + Bilirubin <=> H+ + NADPH + Biliverdin  (cytosol)
   Genes: BPNJPA_06535 or BPNJPA_14245

D-xylose degradation VI
1. D-Xylonate hydro-lyase (rxn01753_c0), EC 4.2.1.82
   D-Xylonate => H2O + 2-Dehydro-3-deoxy-D-xylonate  (cytosol)
   Genes: BPNJPA_06200 or BPNJPA_09130

L-arabinose degradation V
1. L-Arabinonate hydro-lyase (rxn01828_c0), EC 4.2.1.25
   L-Arabinonate => H2O + 2-Dehydro-3-deoxy-L-pentonate  (cytosol)
   Genes: BPNJPA_06200 or BPNJPA_09130

phenylethylamine degradation II
1. Phenylacetaldehyde:NAD+ oxidoreductase (rxn01840_c0), EC 1.2.1.39
   H2O + NAD + alpha-Tolualdehyde <=> H+ + NADH + PACT  (cytosol)
   Genes: BPNJPA_14555

styrene degradation
1. Phenylacetaldehyde:NAD+ oxidoreductase (rxn01840_c0), EC 1.2.1.39
   H2O + NAD + alpha-Tolualdehyde <=> H+ + NADH + PACT  (cytosol)
   Genes: BPNJPA_14555

phenylethanol degradation
1. Phenylacetaldehyde:NAD+ oxidoreductase (rxn01840_c0), EC 1.2.1.39
   H2O + NAD + alpha-Tolualdehyde <=> H+ + NADH + PACT  (cytosol)
   Genes: BPNJPA_14555

1,2-propanediol biosynthesis from lactate (engineered)
1. Propane-1,2-diol:NAD+ 1-oxidoreductase (rxn01879_c0), EC 1.1.1.21, 1.1.1.139
   NADP + 1,2-Propanediol <=> H+ + NADPH + Lactaldehyde  (cytosol)
   Genes: BPNJPA_00280 or BPNJPA_09320 or BPNJPA_12300
2. Propane-1,2-diol:NAD+ 1-oxidoreductase (rxn15345_c0), EC 1.1.1.21, 1.1.1.139
   NADP + (2S)-propane-1,2-diol <=> H+ + NADPH + L-Lactaldehyde  (cytosol)
   Genes: BPNJPA_00280 or BPNJPA_09320 or BPNJPA_12300

capsiconiate biosynthesis
1. coniferyl alcohol:NADP+ oxidoreductase (rxn01887_c0), EC 1.1.1.195
   NADP + Coniferol <=> H+ + NADPH + Ferulaldehyde  (cytosol)
   Genes: BPNJPA_00800 or BPNJPA_07535 or BPNJPA_09015 or BPNJPA_12475

C20 prostanoid biosynthesis
1. (5Z,13E)-(15S)-9alpha,11alpha,15-trihydroxyprosta-5,13-dienoate:NADP+ 11-oxidoreductase (rxn01942_c0), EC 1.1.1.188
   NADP + PGF2a <=> H+ + NADPH + Prostaglandin D2  (cytosol)
   Genes: BPNJPA_00280 or BPNJPA_09320
2. 11-epi-Prostaglandin F2alpha:NADP+ 11-oxidoreductase (rxn11966_c0), EC 1.1.1.188
   NADP + 11-epi-PGF2a <=> H+ + NADPH + Prostaglandin D2  (cytosol)
   Genes: BPNJPA_00280 or BPNJPA_09320

calystegine biosynthesis
1. pseudotropine:NADP+ 3-oxidoreductase (rxn02033_c0), EC 1.1.1.206
   NADP + Tropine <=> H+ + NADPH + Tropinone  (cytosol)
   Genes: BPNJPA_12635
2. pseudotropine:NADP+ 3-oxidoreductase (rxn04565_c0), EC 1.1.1.206
   H+ + NADPH + Tropinone <=> NADP + Pseudotropine  (cytosol)
   Genes: BPNJPA_12635

L-ascorbate biosynthesis III
1. D-Sorbitol:(acceptor) 1-oxidoreductase (rxn02092_c0), EC 1.1.99.21
   H+ + FAD + Sorbitol => L-Sorbose + FADH2  (cytosol)
   Genes: BPNJPA_01110

2-keto-L-gulonate biosynthesis
1. D-Sorbitol:(acceptor) 1-oxidoreductase (rxn02092_c0), EC 1.1.99.21
   H+ + FAD + Sorbitol => L-Sorbose + FADH2  (cytosol)
   Genes: BPNJPA_01110

D-galactose degradation II
1. L-Gulono-1,4-lactone lactonohydrolase (rxn02100_c0), EC 3.1.1.17
   H2O + L-Gulonolactone <=> H+ + Gulonate  (cytosol)

(R,R)-butanediol degradation
1. (R,R)-Butane-2,3-diol:NAD+ oxidoreductase (rxn02112_c0), EC 1.1.1.4, 1.1.1.74
   NAD + BDOH <=> H+ + NADH + ACTN  (cytosol)
   Genes: BPNJPA_12155

(R,R)-butanediol biosynthesis
1. (R,R)-Butane-2,3-diol:NAD+ oxidoreductase (rxn02112_c0), EC 1.1.1.4, 1.1.1.74
   NAD + BDOH <=> H+ + NADH + ACTN  (cytosol)
   Genes: BPNJPA_12155

D-arabinose degradation IV
1. D-Arabinonate hydro-lyase (rxn02172_c0), EC 4.2.1.5
   D-Arabinonate => H2O + 2-Dehydro-3-deoxy-D-xylonate  (cytosol)
   Genes: BPNJPA_09855

coenzyme A biosynthesis II (eukaryotic)
1. N-[(R)-4'-Phosphopantothenoyl]-L-cysteine carboxy-lyase (rxn02341_c0), EC 4.1.1.36
   H+ + (R)-4'-Phosphopantothenoyl-L-cysteine => CO2 + Phosphopantetheine  (cytosol)
   Genes: BPNJPA_13175
2. ATP:pantetheine-4'-phosphate adenylyltransferase (rxn02175_c0), EC 2.7.7.3
   ATP + Phosphopantetheine <=> PPi + Dephospho-CoA  (cytosol)
   Genes: BPNJPA_07365

gallate biosynthesis
1. 3-Dehydroquinate hydro-lyase (rxn02213_c0), EC 4.2.1.10
   5-Dehydroquinate => H2O + 3-Dehydroshikimate  (cytosol)
   Genes: BPNJPA_00985

quinate degradation I
1. 3-Dehydroquinate hydro-lyase (rxn02213_c0), EC 4.2.1.10
   5-Dehydroquinate => H2O + 3-Dehydroshikimate  (cytosol)
   Genes: BPNJPA_00985

beta-pyrazole-1-ylalanine biosynthesis
1. O3-acetyl-L-serine:pyrazole 1-(2-amino-2-carboxyethyl)transferase (rxn02248_c0), EC 2.5.1.51
   O-Acetyl-L-serine + Pyrazole => H+ + Acetate + beta-Pyrazol-1-ylalanine  (cytosol)
   Genes: BPNJPA_09560